One subsystem of AGORA2 Escherichia coli P0302308 10, a genome-scale metabolic model of Escherichia coli P0302308 10, version 2.01: 20 reactions and 14 genes.

1. Amylomaltase (maltotriose), EC 2.4.1.25
   Maltose + maltotriose → D-glucose + Maltotetraose  (cytosol)
   Genes: ECP030230810_RS06890

2. Maltose phosphorylase, EC 2.4.1.8
   Maltose + phosphate ⇌ beta D-Glucose 1-phosphate + D-glucose  (cytosol)
   Genes: ECP030230810_RS17260 and ECP030230810_RS17260

3. alpha,alpha-Trehalose:orthophosphate beta-D-glucosyltransferase, EC 2.4.1.64
   phosphate + Trehalose ⇌ beta D-Glucose 1-phosphate + D-glucose  (cytosol)
   Genes: ECP030230810_RS17260 and ECP030230810_RS17260

4. Amylomaltase (maltotetraose), EC 2.4.1.25
   Maltose + Maltotetraose → D-glucose + maltopentaose  (cytosol)
   Genes: ECP030230810_RS06890

5. Amylomaltase (maltopentaose), EC 2.4.1.25
   Maltose + maltopentaose → D-glucose + Maltohexaose  (cytosol)
   Genes: ECP030230810_RS06890

6. Amylomaltase (maltohexaose), EC 2.4.1.25
   Maltose + Maltohexaose → D-glucose + maltoheptaose  (cytosol)
   Genes: ECP030230810_RS06890

7. Maltodextrin phosphorylase (maltoheptaose), EC 2.4.1.1
   maltoheptaose + phosphate ⇌ D-Glucose 1-phosphate + Maltohexaose  (cytosol)
   Genes: ECP030230810_RS06885

8. Maltodextrin phosphorylase (maltopentaose), EC 2.4.1.1
   maltopentaose + phosphate ⇌ D-Glucose 1-phosphate + Maltotetraose  (cytosol)
   Genes: ECP030230810_RS06885

9. Maltodextrin phosphorylase (maltohexaose), EC 2.4.1.1
   Maltohexaose + phosphate ⇌ D-Glucose 1-phosphate + maltopentaose  (cytosol)
   Genes: ECP030230810_RS06885

10. 1,4-beta-D-Glucan glucohydrolase, reversible, EC 3.2.1.21
   cellobiose + H2O ⇌ 2 beta D-glucose  (cytosol)
   Genes: ECP030230810_RS13445

11. glycogen synthase (ADPGlc), EC 2.4.1.21
   ADP alpha-D-glucoside(2-) → ADP + Glycogen + H+  (cytosol)
   Genes: ECP030230810_RS06815

12. glycogen phosphorylase
   Glycogen + phosphate → D-Glucose 1-phosphate  (cytosol)
   Genes: ECP030230810_RS06885 or ECP030230810_RS06820

13. Alpha-Glucosidase, EC 3.2.1.20
   H2O + Maltose → 2 D-glucose  (cytosol)
   Genes: ECP030230810_RS22035

14. maltose-6-phosphate hydrolase, EC 3.2.1.122
   H2O + Maltose 6-phosphate → D-Glucose 6-phosphate + D-glucose  (cytosol)

15. alpha,alpha-trehalose-phosphate synthase (UDP-forming), EC 2.4.1.15
   D-Glucose 6-phosphate + UDPglucose → H+ + alpha,alpha-Trehalose 6-phosphate + UDP  (cytosol)
   Genes: ECP030230810_RS14605

16. trehalose-6-phosphate hydrolase, EC 3.2.1.93
   H2O + alpha,alpha-Trehalose 6-phosphate → D-Glucose 6-phosphate + D-glucose  (cytosol)
   Genes: ECP030230810_RS02575

17. trehalose-phosphatase, EC 3.1.3.12
   H2O + alpha,alpha-Trehalose 6-phosphate → phosphate + Trehalose  (cytosol)
   Genes: ECP030230810_RS14600

18. Alpha, Alpha-Trehalase, EC 3.2.1.28
   H2O + Trehalose → 2 D-glucose  (cytosol)
   Genes: ECP030230810_RS17850 or ECP030230810_RS06245

19. maltose O-acetyltransferase, EC 2.3.1.79
   Acetyl-CoA + Maltose ⇌ Acetyl-maltose + CoA  (cytosol)
   Genes: ECP030230810_RS21745

20. UDPglucose Pyrophosphohydrolase, EC 3.6.1.45, 3.6.1.8, 3.6.1.9
   H2O + UDPglucose → D-Glucose 1-phosphate + 2 H+ + UMP  (cytosol)
   Genes: ECP030230810_RS21640

Genes: ECP030230810_RS06890, ECP030230810_RS13445, ECP030230810_RS06885, ECP030230810_RS06820, ECP030230810_RS06815, ECP030230810_RS22035, ECP030230810_RS21745, ECP030230810_RS17260, ECP030230810_RS02575, ECP030230810_RS14600, ECP030230810_RS14605, ECP030230810_RS17850, ECP030230810_RS06245, ECP030230810_RS21640

Subsystem: Starch and sucrose metabolism